One subsystem of iEcun (maureencarey/paradigm), a genome-scale metabolic model of an organism or community that the file does not name: 4 reactions and 1 gene.
The model file names no subsystems; reactions are grouped by the subsystem or pathway that their identifiers have in BiGG, VMH, KEGG or MetaCyc, so a group may be only a fragment of its pathway.

1. L-allo-threonine dehydrogenase, EC 1.1.1.381
   L-Allo-threonine + NADP+ -> L-2-Amino-3-oxobutanoate + H+ + NADPH  (cytoplasm)
   Rhea 30056, 30055; KEGG R10851; MetaNetX MNXR96121

2. Saccharopine dehydrogenase  NADP  L glutamate forming, EC 1.5.1.10, 1.5.1.9
   L 2 Aminoadipate 6 semialdehyde + L-Glutamate + H+ + NADPH -> H2O + NADP+ + L Saccharopine  (cytoplasm)
   Genes: ECU10_1490
   Rhea 10021, 10023; KEGG R02315; MetaNetX MNXR104236

3. Threonine synthase, EC 4.2.3.1
   H2O + O-Phospho-L-homoserine -> Phosphate + L-Threonine  (cytoplasm)
   Rhea 10841, 10843; KEGG R01466; MetaNetX MNXR104846

4. Aspartate kinase, EC 2.7.2.4
   L-Aspartate + ATP -> 4-Phospho-L-aspartate + ADP  (cytoplasm)
   Rhea 23778, 23779; KEGG R00480; MetaNetX MNXR96085

Subsystem: Threonine and Lysine Metabolism